One subsystem of AGORA 1.03 Grimontia hollisae CIP 101886, a genome-scale metabolic model of Grimontia hollisae CIP 101886: 12 reactions and 12 genes.

1. Fucokinase, EC 2.7.1.52
   ATP + L-fucose -> ADP + L-Fucose 1-phosphate + H+  (cytosol)
   Genes: g.2925.peg.2788

2. Hexokinase (D-Mannose:ATP), EC 2.7.1.1, 2.7.1.7
   ATP + D-Mannose -> ADP + H+ + D-Mannose 6-phosphate  (cytosol)

3. Mannose-6-Phosphate Isomerase, EC 5.3.1.8
   D-Mannose 6-phosphate <-> D-Fructose 6-phosphate  (cytosol)
   Genes: g.2925.peg.263 or g.2925.peg.2239

4. Phosphomannomutase, EC 5.4.2.8
   D-Mannose 1-phosphate <-> D-Mannose 6-phosphate  (cytosol)
   Genes: g.2925.peg.2549

5. mannose-1-phosphate guanylyltransferase, EC 2.7.7.13
   GTP + H+ + D-Mannose 1-phosphate -> GDP-alpha-D-mannose(2-) + Diphosphate  (cytosol)
   Genes: g.2925.peg.2239 or g.2925.peg.2239

6. GDP-D-Mannose Dehydratase, EC 4.2.1.47
   GDP-alpha-D-mannose(2-) -> GDP-4-dehydro-6-deoxy-alpha-D-mannose(2-) + H2O  (cytosol)
   Genes: g.2925.peg.2910

7. GDP-L-Fucose Synthase, EC 1.1.1.271
   GDP-4-dehydro-6-deoxy-alpha-D-mannose(2-) + H+ + NADPH -> GDP-L-fucose(2-) + NADP+  (cytosol)
   Genes: g.2925.peg.2115

8. D-Sorbitol Dehydrogenase (D-Fructose Producing), EC 1.1.1.14, 1.1.1.15
   NAD+ + D-glucitol -> D-Fructose + H+ + NADH  (cytosol)
   Genes: g.2925.peg.1547

9. Ketohexokinase, EC 2.7.1.3
   ATP + D-Fructose -> ADP + D-Fructose 1-phosphate + H+  (cytosol)
   Genes: g.2925.peg.2248

10. D-Fructose 1-Phosphate D-Glyceraldehyde-3-Phosphate-Lyase, EC 4.1.2.13
   D-Fructose 1-phosphate <-> Dihydroxyacetone phosphate + D-Glyceraldehyde  (cytosol)
   Genes: g.2925.peg.1887 or g.2925.peg.3477

11. Triokinase, EC 2.7.1.28
   ATP + D-Glyceraldehyde -> ADP + Glyceraldehyde 3-phosphate + H+  (cytosol)
   Genes: g.2925.peg.3105

12. xylose isomerase, EC 5.3.1.5
   D-glucose <-> D-Fructose  (cytosol)
   Genes: g.2925.peg.1210

Genes: g.2925.peg.1887, g.2925.peg.3477, g.2925.peg.2788, g.2925.peg.2115, g.2925.peg.2910, g.2925.peg.2248, g.2925.peg.2239, g.2925.peg.263, g.2925.peg.2549, g.2925.peg.1547, g.2925.peg.3105, g.2925.peg.1210

Subsystem: Fructose and mannose metabolism